Pentose phosphate pathway in an organism or community that the file does not name
Subsystem of S. cerevisiae genome-scale model (desmondlun/MOST), a genome-scale metabolic model of an organism or community that the file does not name. It holds 21 reactions.

1. Phosphoglucomutase-1 (PGM1_1), EC 5.4.2.2
   D-ribose 1-phosphate ⇌ D-ribose 5-phosphate  (cytosol)

2. Phosphoglucomutase-2 (PGM2_1), EC 5.4.2.2
   D-ribose 1-phosphate ⇌ D-ribose 5-phosphate  (cytosol)

3. Ribose-5-phosphate isomerase (RKI1), EC 5.3.1.6
   D-ribulose 5-phosphate ⇌ D-ribose 5-phosphate  (cytosol)

4. Transketolase 1 (TKL1_1), EC 2.2.1.1
   D-ribose 5-phosphate + D-xylulose 5-phosphate ⇌ D-glyceraldehyde 3-phosphate + sedoheptulose 7-phosphate  (cytosol)

5. Transaldolase (TAL1), EC 2.2.1.2
   D-glyceraldehyde 3-phosphate + sedoheptulose 7-phosphate ⇌ beta-D-fructofuranose 6-phosphate + D-erythrose 4-phosphate  (cytosol)

6. Transketolase 1 (TKL1_2), EC 2.2.1.1
   D-erythrose 4-phosphate + D-xylulose 5-phosphate ⇌ beta-D-fructofuranose 6-phosphate + D-glyceraldehyde 3-phosphate  (cytosol)

7. Transketolase 2 (TKL2_2), EC 2.2.1.1
   D-erythrose 4-phosphate + D-xylulose 5-phosphate ⇌ beta-D-fructofuranose 6-phosphate + D-glyceraldehyde 3-phosphate  (cytosol)

8. Putative transaldolase (YGR043C), EC 2.2.1.2
   D-glyceraldehyde 3-phosphate + sedoheptulose 7-phosphate ⇌ beta-D-fructofuranose 6-phosphate + D-erythrose 4-phosphate  (cytosol)

9. Transketolase 2 (TKL2_1), EC 2.2.1.1
   D-ribose 5-phosphate + D-xylulose 5-phosphate ⇌ D-glyceraldehyde 3-phosphate + sedoheptulose 7-phosphate  (cytosol)

10. Phosphoglucomutase-1 (PGM1_2), EC 5.4.2.2
   D-glucose 1-phosphate ⇌ alpha-D-glucose 6-phosphate  (cytosol)

11. Phosphoglucomutase-2 (PGM2_2), EC 5.4.2.2
   D-glucose 1-phosphate ⇌ alpha-D-glucose 6-phosphate  (cytosol)

12. Glucose-6-phosphate 1-dehydrogenase (ZWF1), EC 1.1.1.49
   alpha-D-glucose 6-phosphate + NADP(+) ⇌ 6-O-phosphono-D-glucono-1,5-lactone + NADPH  (cytosol)

13. Probable 6-phosphogluconolactonase 1 (SOL1), EC 3.1.1.31
   6-O-phosphono-D-glucono-1,5-lactone → 6-phospho-D-gluconate  (cytosol)

14. 6-phosphogluconate dehydrogenase, decarboxylating 1 (GND1), EC 1.1.1.44
   6-phospho-D-gluconate + NADP(+) → CO2 + D-ribulose 5-phosphate + NADPH  (cytosol)

15. Ribulose-phosphate 3-epimerase (RPE1), EC 5.1.3.1
   D-ribulose 5-phosphate ⇌ D-xylulose 5-phosphate  (cytosol)

16. 6-phosphogluconate dehydrogenase, decarboxylating 2 (GND2), EC 1.1.1.44
   6-phospho-D-gluconate + NADP(+) → CO2 + D-ribulose 5-phosphate + NADPH  (cytosol)

17. Probable 6-phosphogluconolactonase 2 (SOL2), EC 3.1.1.31
   6-O-phosphono-D-glucono-1,5-lactone → 6-phospho-D-gluconate  (cytosol)

18. Probable 6-phosphogluconolactonase 3 (SOL3), EC 3.1.1.31
   6-O-phosphono-D-glucono-1,5-lactone → 6-phospho-D-gluconate  (cytosol)

19. Probable 6-phosphogluconolactonase 4 (SOL4), EC 3.1.1.31
   6-O-phosphono-D-glucono-1,5-lactone → 6-phospho-D-gluconate  (cytosol)

20. Probable ribokinase (RBK1_1), EC 2.7.1.15
   ATP + D-ribose → ADP + D-ribose 5-phosphate  (cytosol)

21. Probable ribokinase (RBK1_2), EC 2.7.1.15
   ATP + deoxyribose → 2-deoxy-D-ribose 5-phosphate + ADP  (cytosol)